Gut microbiome atlas model msp_0196: Lysine biosynthesis
Organism: Alistipes shahii (metagenomic species pangenome msp_0196)
15 reactions.
The model file names no subsystems; reactions are grouped by the subsystem or pathway that their identifiers have in BiGG, VMH, KEGG or MetaCyc, so a group may be only a fragment of its pathway.

- 2-Oxoglutarate + L-2-Aminoadipate ⇌ L-Glutamate + 2-Oxoadipate in the cytosol. L-2-Aminoadipate:2-oxoglutarate aminotransferase (EC 2.6.1.39), no gene assigned.
- 2-Oxoglutarate + N-acetyl-LL-2,6-diaminopimelate ⇌ L-Glutamate + L-2-Acetamido-6-oxopimelate in the cytosol. Acetyl-L,L-diaminopimelate aminotransferase (EC 2.6.1.-), no gene assigned.
- 2-Oxoglutarate + N-Succinyl-L-2,6-diaminopimelate ⇌ L-Glutamate + N-Succinyl-L-2-amino-6-oxopimelate in the cytosol. N-Succinyl-L-2,6-diaminoheptanedioate:2-ocoglytarate (EC 2.6.1.17), no gene assigned.
- CoA + N-Succinyl-L-2-amino-6-oxopimelate → H2O + Succinyl-CoA + tetrahydrodipicolinate in the cytosol. Succinyl-CoA:2,3,4,5-tetrahydropyridine-2,6-dicarboxylate (EC 2.3.1.117), no gene assigned.
- NAD + tetrahydrodipicolinate ⇌ NADH + H+ + Dihydrodipicolinate in the cytosol. 2,3,4,5-Tetrahydrodipicolinate:NAD+ oxidoreductase (EC 1.3.1.26), no gene assigned.
- NADP + tetrahydrodipicolinate ⇌ NADPH + H+ + Dihydrodipicolinate in the cytosol. 2,3,4,5-Tetrahydrodipicolinate:NADP+ oxidoreductase (EC 1.3.1.26), no gene assigned.
- H2O + Acetyl-CoA + tetrahydrodipicolinate ⇌ CoA + L-2-Acetamido-6-oxopimelate in the cytosol. Acetyl-CoA:L-2,3,4,5-tetrahydrodipicolinate N2-acetyltransferase (EC 2.3.1.89), no gene assigned.
- H2O + N-acetyl-LL-2,6-diaminopimelate → Acetate + LL-2,6-Diaminopimelate in the cytosol. N6-Acetyl-LL-2,6-diaminoheptanedioate amidohydrolase (EC 3.5.1.47), no gene assigned.
- H2O + N-Succinyl-L-2,6-diaminopimelate ⇌ Succinate + LL-2,6-Diaminopimelate in the cytosol. N-Succinyl-LL-2,6-diaminoheptanedioate amidohydrolase (EC 3.5.1.18), no gene assigned.
- LL-2,6-Diaminopimelate ⇌ meso-2,6-Diaminopimelate in the cytosol. LL-2,6-Diaminoheptanedioate 2-epimerase (EC 5.1.1.7), no gene assigned.
- H+ + meso-2,6-Diaminopimelate → CO2 + L-Lysine in the cytosol. meso-2,6-Diaminoheptanedioate carboxy-lyase (EC 4.1.1.20), no gene assigned.
- NADH + 2-Oxoglutarate + L-Lysine + H+ → H2O + NAD + Saccharopine in the cytosol. N6-(L-1,3-Dicarboxypropyl)-L-lysine:NAD+ oxidoreductase (EC 1.5.1.7), no gene assigned.
- ATP + meso-2,6-Diaminopimelate + UDP-N-acetylmuramoyl-L-alanyl-D-glutamate → ADP + Phosphate + H+ + UDP-N-acetylmuramoyl-L-alanyl-D-gamma-glutamyl-meso-2-6-diaminopimelate in the cytosol. UDP-N-acetylmuramoyl-L-alanyl-D-glutamate:meso-2,6- (EC 6.3.2.13), no gene assigned.
- ATP + Ala-Ala + UDP-N-acetylmuramoyl-L-alanyl-D-gamma-glutamyl-meso-2-6-diaminopimelate → ADP + Phosphate + H+ + UDP-N-acetylmuramoyl-L-alanyl-D-glutamyl-6-carboxy-L-lysyl-D-alanyl- D-alanine in the cytosol. UDP-N-acetylmuramoyl-L-alanyl-D-glutamyl-meso-2,6- (EC 6.3.2.10, 6.3.2.15), no gene assigned.
- 2-Oxoglutarate + LL-2,6-Diaminopimelate → H2O + L-Glutamate + H+ + tetrahydrodipicolinate in the cytosol. LL-2,6-diaminoheptanedioate:2-oxoglutarate aminotransferase (EC 2.6.1.83), no gene assigned.